Pathway: D-Amino acid metabolism - Streptococcus pyogenes MGAS1882 (serotype M59)
KEGG pathway stx00470
Organism: Streptococcus pyogenes MGAS1882 (serotype M59) (Prokaryotes > Bacteria > Bacilli > Streptococcus)
Derived from the reference map by orthology, which does not show that the pathway is active here.
Only part of this genome's gene assignments is listed here.
Class: Metabolism > Metabolism of other amino acids

Reactions
* L-Alanine <=> D-Alanine (R00401, EC 5.1.1.1). Catalysed by alanine racemase: alr (MGAS1882_1439).
* D-Alanine => D-Alanyl-D-alanine. ATP + 2 D-Alanine <=> ADP + Orthophosphate + D-Alanyl-D-alanine (R01150, EC 6.3.2.4). Catalysed by D-alanine-D-alanine ligase: ddl (MGAS1882_1092).
* D-Alanine => O-D-Alanyl-poly(ribitol phosphate). ATP + D-Alanine + Poly(ribitol phosphate) <=> AMP + Diphosphate + O-D-Alanyl-poly(ribitol phosphate) (R02718, EC 6.1.1.13). Catalysed by D-alanine--poly(phosphoribitol) ligase subunit 1: dltA (MGAS1882_1007); D-alanine--poly(phosphoribitol) ligase subunit 2: dltC (MGAS1882_1005).
* D-Glutamate => UDP-N-acetylmuramoyl-L-alanyl-D-glutamate. ATP + UDP-N-acetylmuramoyl-L-alanine + D-Glutamate <=> ADP + Orthophosphate + UDP-N-acetylmuramoyl-L-alanyl-D-glutamate (R02783, EC 6.3.2.9). Catalysed by UDP-N-acetylmuramoylalanine--D-glutamate ligase: murD (MGAS1882_1198).
* L-Glutamate <=> D-Glutamate (R00260, EC 5.1.1.3). Catalysed by glutamate racemase: glr (MGAS1882_0329).
